Shewanella_baltica_S14_bc11__testmultiplegenomes_RAST_fbamodel_SEED_model (TheMEMOLab/SalmonMicrobialGenomeAtlas_SMGA): genome-scale metabolic model of Shewanella baltica
File Shewanella_baltica_S14_bc11__testmultiplegenomes.RAST.fbamodel.sbml in the GitHub repository TheMEMOLab/SalmonMicrobialGenomeAtlas_SMGA.

The model has 1305 reactions, 1267 metabolites and 919 genes. Metabolites by compartment: cytosol_0 1065, extracellular_0 202.
The model file names no subsystems; reactions are grouped by the subsystem or pathway that their identifiers have in BiGG, VMH, KEGG or MetaCyc, so a group may be only a fragment of its pathway.

Subsystems (reactions, genes):
- Reactions with no subsystem: 301, 250
- Transport: 118, 120
- Exchange and demand reactions: 104, 0
- Purine metabolism: 73, 57
- Pyrimidine metabolism: 69, 36
- Fatty acid biosynthesis: 34, 23
- Arginine and proline metabolism: 27, 43
- Glycine, serine and threonine metabolism: 26, 33
- Porphyrin and chlorophyll metabolism: 25, 22
- Cysteine and methionine metabolism: 21, 25
- Alanine, aspartate and glutamate metabolism: 21, 40
- Phenylalanine, tyrosine and tryptophan biosynthesis: 20, 19
- Valine, leucine and isoleucine degradation: 19, 17
- Pentose phosphate pathway: 18, 16
- Ubiquinone and other terpenoid-quinone biosynthesis: 18, 21
- Glycolysis / Gluconeogenesis: 17, 26
- Lipopolysaccharide biosynthesis: 17, 18
- Histidine metabolism: 15, 14
- Fatty acid elongation: 14, 9
- Folate biosynthesis: 14, 20
- Nicotinate and nicotinamide metabolism: 13, 14
- Pantothenate and CoA biosynthesis: 13, 11
- Fatty Acid Degradation: 12, 11
- Citrate cycle (TCA cycle): 11, 11
- Glyoxylate and dicarboxylate metabolism: 11, 19
- Starch and sucrose metabolism: 11, 9
- Valine, leucine and isoleucine biosynthesis: 11, 11
- Lysine biosynthesis: 11, 8
- Pyruvate metabolism: 10, 11
- Amino sugar and nucleotide sugar metabolism: 10, 13
- Riboflavin metabolism: 9, 8
- Propanoate metabolism: 9, 12
- Vitamin B6 metabolism: 9, 8
- One carbon pool by folate: 9, 8
- Terpenoid backbone biosynthesis: 8, 7
- biotin biosynthesis I: 8, 12
- Peptidoglycan biosynthesis: 7, 6
- Thiamine metabolism: 7, 4
- Phenylalanine metabolism: 6, 16
- Glutathione metabolism: 6, 15
- Biotin metabolism: 6, 5
- Galactose metabolism: 6, 7
- molybdenum cofactor biosynthesis: 6, 8
- Methane metabolism: 5, 4
- Glycerophospholipid metabolism: 5, 5
- Nitrogen metabolism: 5, 5
- Streptomycin biosynthesis: 5, 8
- superpathway of chorismate metabolism: 5, 4
- Glycerolipid metabolism: 4, 8
- Carbon fixation in photosynthetic organisms: 4, 4
- Lysine degradation: 4, 3
- beta-Alanine metabolism: 4, 5
- Sulfur metabolism: 3, 6
- Inositol phosphate metabolism: 3, 2
- Benzoate degradation: 3, 5
- D-Glutamine and D-glutamate metabolism: 3, 4
- glycerol-3-phosphate to cytochrome bo oxidase electron transfer: 2, 1
- Taurine and hypotaurine metabolism: 2, 2
- Carbon fixation pathways in prokaryotes: 2, 3
- Butanoate metabolism: 2, 7
- Fructose and mannose metabolism: 2, 2
- aerobic respiration I (cytochrome c): 2, 10
- Pentose and glucuronate interconversions: 2, 2
- Tyrosine metabolism: 2, 2
- adenosylcobalamin biosynthesis II (aerobic): 2, 1
- D-Alanine metabolism: 2, 2
- Synthesis and degradation of ketone bodies: 2, 3
- long-chain fatty acid activation: 2, 5
- thiazole biosynthesis II (aerobic bacteria): 2, 2
- bis(guanylyl molybdenum cofactor) biosynthesis: 2, 1
- (aminomethyl)phosphonate degradation: 1, 1
- superoxide radicals degradation: 1, 1
- ATP biosynthesis: 1, 9
- superpathway of methylglyoxal degradation: 1, 1
- pentose phosphate pathway (oxidative branch) I: 1, 1
- methanogenesis from H2 and CO2: 1, 1
- Biosynthesis of siderophore group nonribosomal peptides: 1, 2
- S-adenosyl-L-methionine cycle I: 1, 1
- superpathway of (Kdo)2-lipid A biosynthesis: 1, 1
- sporopollenin precursors biosynthesis: 1, 1
- Cyanoamino acid metabolism: 1, 2
- L-lysine biosynthesis I: 1, 1
- superpathway of phospholipid biosynthesis I (bacteria): 1, 1
- 2-deoxy-D-glucose 6-phosphate degradation: 1, 1
- rubber biosynthesis: 1, 1
- Lipid A-core biosynthesis (E. coli K-12): 1, 1
- glycerol degradation V: 1, 1
- formaldehyde oxidation II (glutathione-dependent): 1, 1
- heterolactic fermentation: 1, 1
- Geraniol degradation: 1, 1
- Biosynthesis of unsaturated fatty acids: 1, 1
- Tryptophan metabolism: 1, 0
- ophiobolin F biosynthesis: 1, 1
- Selenocompound metabolism: 1, 1
- L-valine degradation I: 1, 1
- Caprolactam degradation: 1, 1
- Aminobenzoate degradation: 1, 5
- superpathway of histidine, purine, and pyrimidine biosynthesis: 1, 1
- 9-decynoate biosynthesis: 1, 4
- superpathway of purine nucleotides de novo biosynthesis II: 1, 1
- thiamine diphosphate biosynthesis I (E. coli): 1, 1
- L-lysine degradation VII: 1, 0
- cytidylyl molybdenum cofactor biosynthesis: 1, 1
- prenylated FMNH2 biosynthesis: 1, 1
- biotin biosynthesis II: 1, 1
- thiazole biosynthesis I (facultative anaerobic bacteria): 1, 1
- guanylyl molybdenum cofactor biosynthesis: 1, 1
- pyruvate fermentation to acetate and lactate I: 1, 3
- bis(tungstenpterin) cofactor biosynthesis: 1, 3
- methylerythritol phosphate pathway I: 1, 1
- lipoate biosynthesis and incorporation III (Bacillus): 1, 1
- pyoverdine I biosynthesis: 1, 1
- glycogen degradation I: 1, 1
- iron reduction and absorption: 1, 0

Biomass reaction GramNegativeBiomass auto biomass: 0.00280616 UDP-N-acetylglucosamine + 0.0311453 Phosphatidylglycerol dioctadecanoyl + 0.00280616 10-Formyltetrahydrofolate + 0.427934 L-Alanine + 0.00280616 Co2+ + 0.00280616 FMN + 0.184355 L-Proline + 0.135407 GTP + 0.375389 L-Leucine + 0.241799 L-Isoleucine + 0.00280616 Siroheme + 0.00280616 Fe2+ + 0.00280616 5-Methyltetrahydrofolate + RNA transcription + 0.00280616 BIOT + 0.00280616 Cu2+ + 0.00280616 GSH + 0.00280616 FAD + 0.0171748 TTP + 0.00280616 Putrescine + 0.0148677 dGTP + 0.00280616 Calomide + 0.00280616 Sulfate + 0.00280616 Mg + 0.219088 L-Glutamate + DNA replication + 0.120677 L-Tyrosine + 0.00280616 NAD + 0.00280616 Riboflavin + 0.50987 Glycine + 0.00280616 ACP + Protein biosynthesis + 35.5403 H2O + 0.285438 L-Lysine + 0.00280616 Tetrahydrofolate + 0.00280616 Ubiquinone-8 + 0.0148677 dCTP + 0.00280616 Cl- + 0.0171748 dATP + 0.0908319 UTP + 0.00280616 Pyridoxal phosphate + 0.0311453 phosphatidylethanolamine dioctadecanoyl + 0.0841036 CTP + 0.211073 L-Threonine + 0.00280616 K+ + 0.00280616 S-Adenosyl-L-methionine + 0.0250106 Bactoprenyl diphosphate + 0.00280616 Heme + 0.00280616 Spermidine + 0.0761465 L-Cysteine + 0.200831 L-Aspartate + 0.00280616 Mn2+ + 0.200831 L-Asparagine + 0.0250106 Peptidoglycan polymer (n subunits) + 40.1102 ATP + 0.00280616 Zn2+ + 0.00280616 2-Demethylmenaquinone 8 + 0.246697 L-Arginine + 0.00280616 fe3 + 0.00280616 Menaquinone 8 + 0.00280616 NADP + 0.154519 L-Phenylalanine + 0.0792636 L-Histidine + 0.127801 L-Methionine + 0.219088 L-Glutamine + 0.0311453 Stearoylcardiolipin (B. subtilis) + 0.0250106 core oligosaccharide lipid A + 0.00280616 CoA + 0.179456 L-Serine + 0.00280616 Ca2+ + 0.352233 L-Valine + 0.00280616 TPP + 0.0472019 L-Tryptophan => 0.0250106 Peptidoglycan polymer (n-1 subunits) + 39.9972 Phosphate + 40 ADP + Biomass + 0.00280616 Dimethylbenzimidazole + 0.00280616 Cobinamide + 0.484603 PPi + 40 H+ + 0.00280616 apo-ACP